. (ModelSEED/MicrobiomeNotebooks): Reactions with no subsystem (part 1 of 2)
Organism: an organism or community that the file does not name
253 reactions and 199 genes.

1. FACOAL160(ISO), EC 6.2.1.3
   ATP + CoA + fa6 -> PPi + AMP + fa6coa  (cytosol)
   Genes: BGDBBA_00140 or BGDBBA_02505 or BGDBBA_07685 or BGDBBA_12440

2. isohexadecanoyl-lipoteichoic acid synthesis (n=24), linked, unsubstituted, EC 2.7.8.12
   24 CDPglycerol + Diglucosyl-1,2 diisohexadecanoylglycerol <-> 24 CMP + 24 H+ + Isohexadecanoyllipoteichoic acid (n=24), linked, unsubstituted  (cytosol)
   Genes: BGDBBA_01105 or BGDBBA_01300 or BGDBBA_06110 or BGDBBA_12560

3. [Acyl-carrier-protein] acetyltransferase
   CoA + Myristoyl-ACP <-> Myristoyl-CoA + ACP  (cytosol)
   Genes: BGDBBA_00690

4. stearyl-ACP:[acyl-carrier-protein] transferase, EC 2.3.1.3
   CoA + H+ + Octodecanoyl-ACP <-> strcoa + ACP  (cytosol)
   Genes: BGDBBA_12190

5. acyl-[acyl-carrier-protein] synthetase  (n-C16:1), EC 6.2.1.20
   ATP + ACP + hexadecenoate -> PPi + AMP + 2 H+ + Hexadecenoyl-ACP  (cytosol)
   Genes: BGDBBA_00135 or BGDBBA_00695 or BGDBBA_07680 or BGDBBA_12435

6. laurate-[acyl-carrier-protein] ligase, EC 6.2.1.20
   ATP + ddca + ACP -> PPi + AMP + H+ + Dodecanoyl-ACP  (cytosol)
   Genes: BGDBBA_00135 or BGDBBA_00695 or BGDBBA_07680 or BGDBBA_12435

7. glycerol-3-phosphate acyltransferase (C12:0), EC 2.3.1.15
   Glycerol-3-phosphate + Dodecanoyl-ACP -> ACP + 1-dodecanoyl-sn-glycerol 3-phosphate  (cytosol)
   Genes: BGDBBA_00135 or BGDBBA_00695 or BGDBBA_07680 or BGDBBA_12435

8. acyl-[acyl-carrier-protein] synthetase  (n-C14:1), EC 6.2.1.20
   ATP + ACP + tetradecenoate -> PPi + AMP + 2 H+ + Tetradecenoyl-ACP  (cytosol)
   Genes: BGDBBA_00135 or BGDBBA_00695 or BGDBBA_07680 or BGDBBA_12435

9. glycerol-3-phosphate acyltransferase (C14:1), EC 2.3.1.15
   2 H+ + Glycerol-3-phosphate + Tetradecenoyl-ACP -> ACP + 1-tetradec-7-enoyl-sn-glycerol 3-phosphate  (cytosol)
   Genes: BGDBBA_00135 or BGDBBA_00695 or BGDBBA_07680 or BGDBBA_12435

10. GramNegativeBiomass
   0.0332 DNA + 0.6256 Protein + 0.2202 mRNA + 0.00548423 CoM + 0.00548423 5-O-({[(2S)-1-{[(1S)-1-carboxylato-4-{[(1S)-1-carboxylato-4-{[(1S)-1,3-dicarboxylatopropyl]amino}-4-oxobutyl]amino}-4-oxobutyl]amino}-1-oxopropan-2-yl]oxy}phosphinato)-1-deoxy-1-(8-hydroxy-2,4-dioxo-2H-pyrimido[4,5-b]quinolin-3-id-10(4H)-yl)-D-ribitol + 0.00548423 Calomide + 0.00548423 HTP + 0.00548423 Tetrahydrofolate + 0.00548423 Acetyl-CoA + 0.00548423 CoA + 0.00548423 NAD + 0.00548423 NADH + 0.00548423 NADP + 0.00548423 NADPH + 0.00548423 Succinyl-CoA + 0.00548423 methanofuran b + 0.00548423 Putrescine + 0.00548423 Spermidine + 0.00548423 ACP + 0.0106068 2,3-bis-O-geranylgeranyl-sn-glycero-1-phosphoethanolamine + 0.0106068 (2S)-2,3-bis{[(3R,7R,11R)-3,7,11,15-tetramethylhexadecyl]oxy}propyl (1S,2R,3S,4S,5R,6R)-2,3,4,6-tetrahydroxy-5-(phosphonatooxy)cyclohexyl phosphate + 0.0106068 2,3-O-diphytanyl-sn-glycero-1-phospho-myo-inositol + 0.0106068 2,3-O-phytanyl-sn-glycero-1-phosphoethanolamine + 0.0106068 (2S,8S,12E,16E,20E)-2-azaniumyl-13,17,21,25-tetramethyl-5-oxido-8-{[(2E,6E,10E)-3,7,11,15-tetramethylhexadeca-2,6,10,14-tetraen-1-yl]oxy}-4,6,10-trioxa-5-phosphahexacosa-12,16,20,24-tetraen-1-oate 5-oxide + 0.0106068 (2S,8S,13R,17R,21R)-2-azaniumyl-13,17,21,25-tetramethyl-5-oxido-8-{[(3R,7R,11R)-3,7,11,15-tetramethylhexadecyl]oxy}-4,6,10-trioxa-5-phosphahexacosan-1-oate 5-oxide + 0.00432681 UDP-glucose + 0.00432681 UDP-galactose + 0.00432681 UDP-N-acetyl-D-galactosamine + 0.00432681 UDPglucuronate + 40 ATP + 40 H2O -> 0.00548423 Dimethylbenzimidazole + 0.00548423 Cobinamide + 39.9945 ADP + 0.00548423 apo-ACP + 39.9945 Phosphate + 40 H+ + Biomass  (cytosol)

11. Lysophospholipase L1 (2-acylglycerophosphotidate, n-C14:1) (periplasm), EC 3.1.1.5
   H2O + 1-tetradec-7-enoyl-sn-glycerol 3-phosphate -> 2 H+ + Glycerol-3-phosphate + tetradecenoate  (cytosol)
   Genes: BGDBBA_04040

12. isopentadecanoyl-CDPdiacylglycerol:sn-glycerol-3-phosphate 3-phosphatidyltransferase, EC 2.7.8.5
   Glycerol-3-phosphate + CDP-1,2-diisopentadecanoylglycerol <-> CMP + Diisopentadecanoylphosphatidylglycerophosphate  (cytosol)
   Genes: BGDBBA_08900

13. Lysophospholipase L2 (2-acylglycerophosphotidate, n-C12:0), EC 3.1.1.5
   H2O + 2-dodecanoyl-sn-glycerol 3-phosphate <-> 2 H+ + Glycerol-3-phosphate + ddca  (cytosol)
   Genes: BGDBBA_04040

14. Lysophospholipase L1 (2-acylglycerophosphotidate, n-C12:0) (periplasm), EC 3.1.1.5
   H2O + 1-dodecanoyl-sn-glycerol 3-phosphate <-> H+ + Glycerol-3-phosphate + ddca  (cytosol)
   Genes: BGDBBA_04040

15. Lysophospholipase L2 (2-acylglycerophosphotidate, n-C18:1), EC 3.1.1.5
   H2O + 2-octadec-11-enoyl-sn-glycerol 3-phosphate <-> 2 H+ + Glycerol-3-phosphate + octadecenoate  (cytosol)
   Genes: BGDBBA_04040

16. Lysophospholipase L1 (2-acylglycerophosphotidate, n-C18:1) (periplasm), EC 3.1.1.5
   H2O + 1-octadec-11-enoyl-sn-glycerol 3-phosphate <-> 2 H+ + Glycerol-3-phosphate + octadecenoate  (cytosol)
   Genes: BGDBBA_04040

17. anteisopentadecanoyl-CDPdiacylglycerol:sn-glycerol-3-phosphate 3-phosphatidyltransferase, EC 2.7.8.5
   Glycerol-3-phosphate + CDP-1,2-dianteisopentadecanoylglycerol <-> CMP + Dianteisopentadecanoylphosphatidylglycerophosphate  (cytosol)
   Genes: BGDBBA_08900

18. Lysophospholipase L1 (2-acylglycerophosphotidate, n-C16:0) (periplasm), EC 3.1.1.5
   H2O + 1-hexadecanoyl-sn-glycerol 3-phosphate <-> 2 H+ + Glycerol-3-phosphate + Palmitate  (cytosol)
   Genes: BGDBBA_04040

19. Phosphatidylglycerol synthase (n-C16:0), EC 2.7.8.5
   Glycerol-3-phosphate + CDP-1,2-dihexadecanoylglycerol <-> CMP + Phosphatidylglycerophosphate dihexadecanoyl  (cytosol)
   Genes: BGDBBA_08900

20. Phosphatidylglycerol synthase (n-C18:1), EC 2.7.8.5
   Glycerol-3-phosphate + CDP-1,2-dioctadec-11-enoylglycerol <-> CMP + Phosphatidylglycerophosphate dioctadec-11-enoyl  (cytosol)
   Genes: BGDBBA_08900

21. Lysophospholipase L2 (2-acylglycerophosphotidate, n-C18:0), EC 3.1.1.5
   H2O + 2-octadecanoyl-sn-glycerol 3-phosphate <-> 2 H+ + Glycerol-3-phosphate + ocdca  (cytosol)
   Genes: BGDBBA_04040

22. Lysophospholipase L1 (2-acylglycerophosphotidate, n-C18:0) (periplasm), EC 3.1.1.5
   H2O + 1-octadecanoyl-sn-glycerol 3-phosphate <-> H+ + Glycerol-3-phosphate + ocdca  (cytosol)
   Genes: BGDBBA_04040

23. isohexadecanoyl-CDPdiacylglycerol:sn-glycerol-3-phosphate 3-phosphatidyltransferase, EC 2.7.8.5
   Glycerol-3-phosphate + CDP-1,2-diisohexadecanoylglycerol <-> CMP + Diisohexadecanoylphosphatidylglycerophosphate  (cytosol)
   Genes: BGDBBA_08900

24. Lysophospholipase L2 (2-acylglycerophosphotidate, n-C16:1), EC 3.1.1.5
   H2O + 2-hexadec-9-enoyl-sn-glycerol 3-phosphate <-> 2 H+ + Glycerol-3-phosphate + hexadecenoate  (cytosol)
   Genes: BGDBBA_04040

25. Phosphatidylglycerol synthase (n-C18:0), EC 2.7.8.5
   Glycerol-3-phosphate + CDP-1,2-dioctadecanoylglycerol <-> CMP + Phosphatidylglycerophosphate dioctadecanoyl  (cytosol)
   Genes: BGDBBA_08900

26. Lysophospholipase L2 (2-acylglycerophosphotidate, n-C16:0), EC 3.1.1.5
   H2O + 2-hexadecanoyl-sn-glycerol 3-phosphate <-> 2 H+ + Glycerol-3-phosphate + Palmitate  (cytosol)
   Genes: BGDBBA_04040

27. Phosphatidylglycerol synthase (n-C14:1), EC 2.7.8.5
   Glycerol-3-phosphate + CDP-1,2-ditetradec-7-enoylglycerol <-> CMP + Phosphatidylglycerophosphate ditetradec-7-enoyl  (cytosol)
   Genes: BGDBBA_08900

28. Lysophospholipase L2 (2-acylglycerophosphotidate, n-C14:0), EC 3.1.1.5
   H2O + 2-tetradecanoyl-sn-glycerol 3-phosphate <-> 2 H+ + Glycerol-3-phosphate + Myristic acid  (cytosol)
   Genes: BGDBBA_04040

29. Glycerophosphodiester phosphodiesterase (Glycerophosphoserine), EC 3.1.4.46
   H2O + Glycerophosphoserine <-> L-Serine + H+ + Glycerol-3-phosphate  (cytosol)
   Genes: BGDBBA_12360

30. isohexadecanoyl-CDPdiacylglycerol-serine O-phosphatidyltransferase, EC 2.7.8.8
   L-Serine + CDP-1,2-diisohexadecanoylglycerol -> CMP + 2 H+ + Diisohexadecanoylphosphatidylserine  (cytosol)
   Genes: BGDBBA_05170

31. isohexadecanoyl-phosphatidylserine decarboxylase, EC 4.1.1.65
   2 H+ + Diisohexadecanoylphosphatidylserine -> CO2 + Diisohexadecanoylphosphatidylethanolamine  (cytosol)
   Genes: BGDBBA_05175

32. isotetradecanoyl-CDPdiacylglycerol-serine O-phosphatidyltransferase, EC 2.7.8.8
   L-Serine + CDP-1,2-diisotetradecanoylglycerol -> CMP + 2 H+ + Diisotetradecanoylphosphatidylserine  (cytosol)
   Genes: BGDBBA_05170

33. isotetradecanoyl-phosphatidylserine decarboxylase, EC 4.1.1.65
   2 H+ + Diisotetradecanoylphosphatidylserine -> CO2 + Diisotetradecanoylphosphatidylethanolamine  (cytosol)
   Genes: BGDBBA_05175

34. Phosphatidylserine syntase (n-C14:0), EC 2.7.8.8
   L-Serine + CDP-1,2-ditetradecanoylglycerol -> CMP + 2 H+ + phosphatidylserine ditetradecanoyl  (cytosol)
   Genes: BGDBBA_05170

35. Phosphatidylserine decarboxylase (n-C14:0), EC 4.1.1.65
   2 H+ + phosphatidylserine ditetradecanoyl -> CO2 + phosphatidylethanolamine ditetradecanoyl  (cytosol)
   Genes: BGDBBA_05175

36. Phosphatidylserine syntase (n-C16:1), EC 2.7.8.8
   L-Serine + CDP-1,2-dihexadec-9-enoylglycerol -> CMP + 2 H+ + phosphatidylserine dihexadec-9-enoyl  (cytosol)
   Genes: BGDBBA_05170

37. Phosphatidylserine decarboxylase (n-C16:1), EC 4.1.1.65
   2 H+ + phosphatidylserine dihexadec-9-enoyl -> CO2 + phosphatidylethanolamine dihexadec-9enoyl  (cytosol)
   Genes: BGDBBA_05175

38. anteisopentadecanoyl-CDPdiacylglycerol-serine O-phosphatidyltransferase, EC 2.7.8.8
   L-Serine + CDP-1,2-dianteisopentadecanoylglycerol -> CMP + 2 H+ + Dianteisopentadecanoylphosphatidylserine  (cytosol)
   Genes: BGDBBA_05170

39. anteisopentadecanoyl-phosphatidylserine decarboxylase, EC 4.1.1.65
   2 H+ + Dianteisopentadecanoylphosphatidylserine -> CO2 + Dianteisopentadecanoylphosphatidylethanolamine  (cytosol)
   Genes: BGDBBA_05175

40. anteisoheptadecanoyl-CDPdiacylglycerol-serine O-phosphatidyltransferase, EC 2.7.8.8
   L-Serine + CDP-1,2-dianteisoheptadecanoylglycerol -> CMP + 2 H+ + Dianteisoheptadecanoylphosphatidylserine  (cytosol)
   Genes: BGDBBA_05170

41. anteisoheptadecanoyl-phosphatidylserine decarboxylase, EC 4.1.1.65
   2 H+ + Dianteisoheptadecanoylphosphatidylserine -> CO2 + Dianteisoheptadecanoylphosphatidylethanolamine  (cytosol)
   Genes: BGDBBA_05175

42. Phosphatidylserine syntase (n-C18:0), EC 2.7.8.8
   L-Serine + CDP-1,2-dioctadecanoylglycerol -> CMP + 2 H+ + phosphatidylserine dioctadecanoyl  (cytosol)
   Genes: BGDBBA_05170

43. Phosphatidylserine decarboxylase (n-C18:0), EC 4.1.1.65
   2 H+ + phosphatidylserine dioctadecanoyl -> CO2 + phosphatidylethanolamine dioctadecanoyl  (cytosol)
   Genes: BGDBBA_05175

44. Protein synthesis (B. subtilis)
   0.760143 L-Alanine + 27.7021 H2O + 35.617 ATP + 0.437749 L-Arginine + 0.356744 L-Asparagine + 0.356744 L-Aspartate + 0.135503 L-Cysteine + 0.38947 L-Glutamine + 0.38947 L-Glutamate + 0.9066 Glycine + 0.140237 L-Histidine + 0.429905 L-Isoleucine + 0.666697 L-Leucine + 0.507799 L-Lysine + 0.227461 L-Methionine + 0.274117 L-Phenylalanine + 0.327128 L-Proline + 0.319284 L-Serine + 0.375405 L-Threonine + 0.0841142 L-Tryptophan + 0.204066 L-Tyrosine + 0.626262 L-Valine -> Protein + 35.617 ADP + 35.617 Phosphate + 35.617 H+  (cytosol)
   Genes: BGDBBA_12390 and BGDBBA_04150 and BGDBBA_07345 and BGDBBA_05570 and BGDBBA_05620 and BGDBBA_05655 and BGDBBA_05600 and BGDBBA_09640 and BGDBBA_09375 and BGDBBA_01280 and BGDBBA_09745 and BGDBBA_05605 and BGDBBA_03020 and BGDBBA_11915 and BGDBBA_05585 and BGDBBA_08855 and BGDBBA_11420 and BGDBBA_10530 and BGDBBA_11650 and BGDBBA_00620 and BGDBBA_05595 and BGDBBA_05755 and BGDBBA_04375 and BGDBBA_09450 and BGDBBA_09385 and BGDBBA_00625 and BGDBBA_05525 and BGDBBA_07660 and BGDBBA_06210 and BGDBBA_05675 and BGDBBA_11200 and BGDBBA_08165 and BGDBBA_05660 and BGDBBA_08050 and BGDBBA_05580 and BGDBBA_00640 and BGDBBA_05590 and BGDBBA_02240 and BGDBBA_05705 and BGDBBA_05625 and BGDBBA_05565 and BGDBBA_05610 and BGDBBA_05555 and BGDBBA_05650 and BGDBBA_01860 and BGDBBA_09125 and (BGDBBA_02245 or BGDBBA_06905) and BGDBBA_05530 and BGDBBA_11925 and BGDBBA_05700 and BGDBBA_10535 and BGDBBA_00205 and BGDBBA_10125 and BGDBBA_05575 and BGDBBA_11645 and BGDBBA_00645 and BGDBBA_09130 and BGDBBA_05535 and BGDBBA_11195 and BGDBBA_09930 and BGDBBA_10460 and BGDBBA_12375 and BGDBBA_01515 and BGDBBA_05665 and BGDBBA_05545 and BGDBBA_05615 and BGDBBA_05550 and BGDBBA_05560 and BGDBBA_01910 and BGDBBA_00820 and BGDBBA_05540 and BGDBBA_11190 and BGDBBA_12370 and BGDBBA_01945

45. Phosphatidylserine syntase (n-C12:0), EC 2.7.8.8
   L-Serine + CDP-1,2-didodecanoylglycerol -> CMP + 2 H+ + phosphatidylserine didodecanoyl  (cytosol)
   Genes: BGDBBA_05170

46. Phosphatidylserine decarboxylase (n-C12:0), EC 4.1.1.65
   2 H+ + phosphatidylserine didodecanoyl -> CO2 + phosphatidylethanolamine didodecanoyl  (cytosol)
   Genes: BGDBBA_05175

47. isopentadecanoyl-CDPdiacylglycerol-serine O-phosphatidyltransferase, EC 2.7.8.8
   L-Serine + CDP-1,2-diisopentadecanoylglycerol -> CMP + 2 H+ + Diisopentadecanoylphosphatidylserine  (cytosol)
   Genes: BGDBBA_05170

48. isopentadecanoyl-phosphatidylserine decarboxylase, EC 4.1.1.65
   2 H+ + Diisopentadecanoylphosphatidylserine -> CO2 + Diisopentadecanoylphosphatidylethanolamine  (cytosol)
   Genes: BGDBBA_05175

49. isoheptadecanoyl-CDPdiacylglycerol-serine O-phosphatidyltransferase, EC 2.7.8.8
   L-Serine + CDP-1,2-diisoheptadecanoylglycerol -> CMP + 2 H+ + Diisoheptadecanoylphosphatidylserine  (cytosol)
   Genes: BGDBBA_05170

50. isoheptadecanoyl-phosphatidylserine decarboxylase, EC 4.1.1.65
   2 H+ + Diisoheptadecanoylphosphatidylserine -> CO2 + Diisoheptadecanoylphosphatidylethanolamine  (cytosol)
   Genes: BGDBBA_05175

51. Phosphatidylserine syntase (n-C18:1), EC 2.7.8.8
   L-Serine + CDP-1,2-dioctadec-11-enoylglycerol -> CMP + 2 H+ + phosphatidylserine dioctadec-11-enoyl  (cytosol)
   Genes: BGDBBA_05170

52. Phosphatidylserine decarboxylase (n-C18:1), EC 4.1.1.65
   2 H+ + phosphatidylserine dioctadec-11-enoyl -> CO2 + phosphatidylethanolamine dioctadec-11-enoyl  (cytosol)
   Genes: BGDBBA_05175

53. Phosphatidylserine syntase (n-C14:1), EC 2.7.8.8
   L-Serine + CDP-1,2-ditetradec-7-enoylglycerol -> CMP + 2 H+ + phosphatidylserine ditetradec-7-enoyl  (cytosol)
   Genes: BGDBBA_05170

54. Phosphatidylserine decarboxylase (n-C14:1), EC 4.1.1.65
   2 H+ + phosphatidylserine ditetradec-7-enoyl -> CO2 + phosphatidylethanolamine ditetradec-7-enoyl  (cytosol)
   Genes: BGDBBA_05175

55. Phosphatidylserine syntase (n-C16:0), EC 2.7.8.8
   L-Serine + CDP-1,2-dihexadecanoylglycerol -> CMP + 2 H+ + phosphatidylserine dihexadecanoyl  (cytosol)
   Genes: BGDBBA_05170

56. Phosphatidylserine decarboxylase (n-C16:0), EC 4.1.1.65
   2 H+ + phosphatidylserine dihexadecanoyl -> CO2 + phosphatidylethanolamine dihexadecanoyl  (cytosol)
   Genes: BGDBBA_05175

57. anteisoheptadecanoyl-CDPdiacylglycerol:sn-glycerol-3-phosphate 3-phosphatidyltransferase, EC 2.7.8.5
   Glycerol-3-phosphate + CDP-1,2-dianteisoheptadecanoylglycerol <-> CMP + Dianteisoheptadecanoylphosphatidylglycerophosphate  (cytosol)
   Genes: BGDBBA_08900

58. Phosphatidylglycerol synthase (n-C14:0), EC 2.7.8.5
   Glycerol-3-phosphate + CDP-1,2-ditetradecanoylglycerol <-> CMP + Phosphatidylglycerophosphate ditetradecanoyl  (cytosol)
   Genes: BGDBBA_08900

59. isoheptadecanoyl-CDPdiacylglycerol:sn-glycerol-3-phosphate 3-phosphatidyltransferase, EC 2.7.8.5
   Glycerol-3-phosphate + CDP-1,2-diisoheptadecanoylglycerol <-> CMP + Diisoheptadecanoylphosphatidylglycerophosphate  (cytosol)
   Genes: BGDBBA_08900

60. glycerol-3-phosphate acyltransferase (C16:0), EC 2.3.1.15
   2 H+ + Glycerol-3-phosphate + Palmitoyl-ACP -> ACP + 1-hexadecanoyl-sn-glycerol 3-phosphate  (cytosol)
   Genes: BGDBBA_00135 or BGDBBA_00695 or BGDBBA_07680 or BGDBBA_12435

61. Lysophospholipase L1 (2-acylglycerophosphotidate, n-C16:1) (periplasm), EC 3.1.1.5
   H2O + 1-hexadec-9-enoyl-sn-glycerol 3-phosphate <-> 2 H+ + Glycerol-3-phosphate + hexadecenoate  (cytosol)
   Genes: BGDBBA_04040

62. isotetradecanoyl-CDPdiacylglycerol:sn-glycerol-3-phosphate 3-phosphatidyltransferase, EC 2.7.8.5
   Glycerol-3-phosphate + CDP-1,2-diisotetradecanoylglycerol <-> CMP + Diisotetradecanoylphosphatidylglycerophosphate  (cytosol)
   Genes: BGDBBA_08900

63. Lysophospholipase L1 (2-acylglycerophosphotidate, n-C14:0) (periplasm), EC 3.1.1.5
   H2O + 1-tetradecanoyl-sn-glycerol 3-phosphate <-> H+ + Glycerol-3-phosphate + Myristic acid  (cytosol)
   Genes: BGDBBA_04040

64. Phosphatidylglycerol synthase (n-C12:0), EC 2.7.8.5
   Glycerol-3-phosphate + CDP-1,2-didodecanoylglycerol <-> CMP + Phosphatidylglycerophosphate didodecanoyl  (cytosol)
   Genes: BGDBBA_08900

65. Phosphatidylglycerol synthase (n-C16:1), EC 2.7.8.5
   Glycerol-3-phosphate + CDP-1,2-dihexadec-9-enoylglycerol <-> CMP + Phosphatidylglycerophosphate dihexadec-9-enoyl  (cytosol)
   Genes: BGDBBA_08900

66. Lysophospholipase L2 (2-acylglycerophosphoethanolamine, n-C14:0), EC 3.1.1.5
   H2O + 2-Acyl-sn-glycero-3-phosphoethanolamine tetradecanoyl <-> H+ + Glycerophosphoethanolamine + Myristic acid  (cytosol)
   Genes: BGDBBA_04040

67. Lysophospholipase L1 (2-acylglycerophosphoethanolamine, n-C16:1) (periplasm), EC 3.1.1.5
   H2O + 1-Acyl-sn-glycero-3-phosphoethanolamine hexadec-9-enoyl <-> H+ + Glycerophosphoethanolamine + hexadecenoate  (cytosol)
   Genes: BGDBBA_04040

68. Lysophospholipase L2 (2-acylglycerophosphoethanolamine, n-C12:0), EC 3.1.1.5
   H2O + 2-Acyl-sn-glycero-3-phosphoethanolamine dodecanoyl <-> H+ + Glycerophosphoethanolamine + ddca  (cytosol)
   Genes: BGDBBA_04040

69. Lysophospholipase L1 (2-acylglycerophosphoethanolamine, n-C18:1) (periplasm), EC 3.1.1.5
   H2O + L-2-Lysophosphatidylethanolamine <-> H+ + Glycerophosphoethanolamine + octadecenoate  (cytosol)
   Genes: BGDBBA_04040

70. Lysophospholipase L2 (2-acylglycerophosphoethanolamine, n-C16:0), EC 3.1.1.5
   H2O + 2-Acyl-sn-glycero-3-phosphoethanolamine (n-C16:0) <-> H+ + Palmitate + Glycerophosphoethanolamine  (cytosol)
   Genes: BGDBBA_04040

71. Lysophospholipase L1 (2-acylglycerophosphoglycerol, n-C16:0) (periplasm), EC 3.1.1.5
   H2O + 1-Acyl-sn-glycero-3-phosphoglycerol hexadecanoyl <-> H+ + Palmitate + Glycerophosphoglycerol  (cytosol)
   Genes: BGDBBA_04040

72. Lysophospholipase L2 (2-acylglycerophosphoglycerol, n-C16:0), EC 3.1.1.5
   H2O + 2-Acyl-sn-glycero-3-phosphoglycerol hexadecanoyl <-> H+ + Palmitate + Glycerophosphoglycerol  (cytosol)
   Genes: BGDBBA_04040

73. Lysophospholipase L1 (2-acylglycerophosphoethanolamine, n-C16:0) (periplasm), EC 3.1.1.5
   H2O + 1-Acyl-sn-glycero-3-phosphoethanolamine hexadecanoyl <-> H+ + Palmitate + Glycerophosphoethanolamine  (cytosol)
   Genes: BGDBBA_04040

74. Lysophospholipase L2 (2-acylglycerophosphoethanolamine, n-C18:1), EC 3.1.1.5
   H2O + 2-Acyl-sn-glycero-3-phosphoethanolamine octadec-11-enoyl <-> H+ + Glycerophosphoethanolamine + octadecenoate  (cytosol)
   Genes: BGDBBA_04040

75. Lysophospholipase L2 (2-acylglycerophosphoethanolamine, n-C18:0), EC 3.1.1.5
   H2O + 2-Acyl-sn-glycero-3-phosphoethanolamine (n-C18:0) <-> H+ + Glycerophosphoethanolamine + ocdca  (cytosol)
   Genes: BGDBBA_04040

76. Lysophospholipase L1 (2-acylglycerophosphoethanolamine, n-C14:0) (periplasm), EC 3.1.1.5
   H2O + 1-Acyl-sn-glycero-3-phosphoethanolamine tetradecanoyl <-> H+ + Glycerophosphoethanolamine + Myristic acid  (cytosol)
   Genes: BGDBBA_04040

77. Lysophospholipase L1 (2-acylglycerophosphoethanolamine, n-C12:0) (periplasm), EC 3.1.1.5
   H2O + 1-Acyl-sn-glycero-3-phosphoethanolamine dodecanoyl <-> H+ + Glycerophosphoethanolamine + ddca  (cytosol)
   Genes: BGDBBA_04040

78. Lysophospholipase L1 (2-acylglycerophosphoethanolamine, n-C14:1) (periplasm), EC 3.1.1.5
   H2O + 1-Acyl-sn-glycero-3-phosphoethanolamine tetradec-7-enoyl <-> H+ + Glycerophosphoethanolamine + tetradecenoate  (cytosol)
   Genes: BGDBBA_04040

79. Lysophospholipase L2 (2-acylglycerophosphoethanolamine, n-C16:1), EC 3.1.1.5
   H2O + 2-Acyl-sn-glycero-3-phosphoethanolamine hexadec-9-enoyl <-> H+ + Glycerophosphoethanolamine + hexadecenoate  (cytosol)
   Genes: BGDBBA_04040

80. Lysophospholipase L1 (2-acylglycerophosphoglycerol, n-C16:1) (periplasm), EC 3.1.1.5
   H2O + 1-Acyl-sn-glycero-3-phosphoglycerol hexadec-9-enoyl <-> H+ + Glycerophosphoglycerol + hexadecenoate  (cytosol)
   Genes: BGDBBA_04040

81. Glycerophosphodiester phosphodiesterase (Glycerophosphoglycerol), EC 3.1.4.46
   H2O + Glycerophosphoglycerol -> H+ + Glycerol-3-phosphate + Glycerol  (cytosol)
   Genes: BGDBBA_12360

82. stearoyl-cardiolipin synthase
   2 Phosphatidylglycerol dioctadecanoyl <-> Glycerol + Stearoylcardiolipin (B. subtilis)  (cytosol)
   Genes: BGDBBA_00330

83. Lysophospholipase L2 (2-acylglycerophosphoglycerol, n-C12:0), EC 3.1.1.5
   H2O + 2-Acyl-sn-glycero-3-phosphoglycerol dodecanoyl <-> H+ + ddca + Glycerophosphoglycerol  (cytosol)
   Genes: BGDBBA_04040

84. Lysophospholipase L1 (2-acylglycerophosphoglycerol, n-C12:0) (periplasm), EC 3.1.1.5
   H2O + 1-Acyl-sn-glycero-3-phosphoglycerol dodecanoyl <-> H+ + ddca + Glycerophosphoglycerol  (cytosol)
   Genes: BGDBBA_04040

85. Lysophospholipase L1 (2-acylglycerophosphoglycerol, n-C18:0) (periplasm), EC 3.1.1.5
   H2O + 1-Acyl-sn-glycero-3-phosphoglycerol octadecanoyl <-> H+ + ocdca + Glycerophosphoglycerol  (cytosol)
   Genes: BGDBBA_04040

86. Lysophospholipase L2 (2-acylglycerophosphoglycerol, n-C18:0), EC 3.1.1.5
   H2O + 2-Acyl-sn-glycero-3-phosphoglycerol octadecanoyl <-> H+ + ocdca + Glycerophosphoglycerol  (cytosol)
   Genes: BGDBBA_04040

87. Lysophospholipase L1 (2-acylglycerophosphoglycerol, n-C14:1) (periplasm), EC 3.1.1.5
   H2O + 1-Acyl-sn-glycero-3-phosphoglycerol tetradec-7-enoyl <-> H+ + Glycerophosphoglycerol + tetradecenoate  (cytosol)
   Genes: BGDBBA_04040

88. Lysophospholipase L2 (2-acylglycerophosphoglycerol, n-C14:0), EC 3.1.1.5
   H2O + 2-Acyl-sn-glycero-3-phosphoglycerol tetradecanoyl <-> H+ + Glycerophosphoglycerol + Myristic acid  (cytosol)
   Genes: BGDBBA_04040

89. Lysophospholipase L2 (2-acylglycerophosphoglycerol, n-C18:1), EC 3.1.1.5
   H2O + 2-Acyl-sn-glycero-3-phosphoglycerol octadec-11-enoyl <-> H+ + Glycerophosphoglycerol + octadecenoate  (cytosol)
   Genes: BGDBBA_04040

90. Lysophospholipase L1 (2-acylglycerophosphoglycerol, n-C14:0) (periplasm), EC 3.1.1.5
   H2O + 1-Acyl-sn-glycero-3-phosphoglycerol tetradecanoyl <-> H+ + Glycerophosphoglycerol + Myristic acid  (cytosol)
   Genes: BGDBBA_04040

91. Lysophospholipase L1 (2-acylglycerophosphoglycerol, n-C18:1) (periplasm), EC 3.1.1.5
   H2O + 1-Acyl-sn-glycero-3-phosphoglycerol octadec-11-enoyl <-> H+ + Glycerophosphoglycerol + octadecenoate  (cytosol)
   Genes: BGDBBA_04040

92. Lysophospholipase L2 (2-acylglycerophosphoglycerol, n-C16:1), EC 3.1.1.5
   H2O + 2-Acyl-sn-glycero-3-phosphoglycerol hexadec-9-enoyl <-> H+ + Glycerophosphoglycerol + hexadecenoate  (cytosol)
   Genes: BGDBBA_04040

93. fatty-acid--CoA ligase (hexadecenoate), peroxisomal
   ATP + CoA + hexadecenoate -> PPi + AMP + Hexadecenoyl-CoA  (cytosol)
   Genes: BGDBBA_00140 or BGDBBA_02505 or BGDBBA_07685 or BGDBBA_12440

94. fatty-acid--CoA ligase (octadecenoate)
   ATP + CoA + octadecenoate -> PPi + AMP + Octadecenoyl-CoA  (cytosol)
   Genes: BGDBBA_00140 or BGDBBA_02505 or BGDBBA_07685 or BGDBBA_12440

95. aminopeptidase, EC 3.4.13.18
   H2O + gly-asp-L <-> Glycine + L-Aspartate  (cytosol)
   Genes: BGDBBA_05640 or BGDBBA_10015

96. Gly-Phe aminopeptidase, EC 3.4.11.2
   H2O + Gly-Phe <-> Glycine + L-Phenylalanine  (cytosol)
   Genes: BGDBBA_05640 or BGDBBA_10015

97. aminopeptidase, EC 3.4.13.18
   H2O + L-alanylglycine <-> Glycine + L-Alanine  (cytosol)
   Genes: BGDBBA_05640 or BGDBBA_10015

98. Gly-Try aminopeptidase, EC 3.4.11.2
   H2O + Gly-Tyr <-> Glycine + L-Tyrosine  (cytosol)
   Genes: BGDBBA_05640 or BGDBBA_10015

99. aminopeptidase, EC 3.4.13.18
   H2O + Gly-Gln <-> Glycine + L-Glutamine  (cytosol)
   Genes: BGDBBA_05640 or BGDBBA_10015

100. Gly-Cys aminopeptidase, EC 3.4.11.2
   H2O + Gly-Cys <-> Glycine + L-Cysteine  (cytosol)
   Genes: BGDBBA_05640 or BGDBBA_10015

101. methionyl aminopeptidase
   H2O + gly-glu-L <-> L-Glutamate + Glycine  (cytosol)
   Genes: BGDBBA_05640 or BGDBBA_10015

102. 10-Formyltetrahydrofolate:L-glutamate ligase (ADP-forming), EC 6.3.2.12, 6.3.2.17
   ATP + L-Glutamate + 10-Formyltetrahydrofolate -> ADP + Phosphate + H+ + 10-Formyl-THF-L-glutamate  (cytosol)
   Genes: (BGDBBA_07080 or BGDBBA_10575) and (BGDBBA_07080 or BGDBBA_10575)

103. methionyl aminopeptidase
   H2O + ala-L-glu-L <-> L-Glutamate + L-Alanine  (cytosol)
   Genes: BGDBBA_05640 or BGDBBA_10015

104. methionyl aminopeptidase
   H2O + ala-L-Thr-L <-> L-Alanine + L-Threonine  (cytosol)
   Genes: BGDBBA_05640 or BGDBBA_10015

105. aminopeptidase, EC 3.4.13.18
   H2O + ala-L-asp-L <-> L-Alanine + L-Aspartate  (cytosol)
   Genes: BGDBBA_05640 or BGDBBA_10015

106. aminopeptidase, EC 3.4.13.18
   H2O + Ala-His <-> L-Alanine + L-Histidine  (cytosol)
   Genes: BGDBBA_05640 or BGDBBA_10015

107. methionyl aminopeptidase
   H2O + H+ + met-L-ala-L <-> L-Alanine + L-Methionine  (cytosol)
   Genes: BGDBBA_05640 or BGDBBA_10015

108. aminopeptidase, EC 3.4.13.18
   H2O + Gly-Met <-> Glycine + L-Methionine  (cytosol)
   Genes: BGDBBA_05640 or BGDBBA_10015

109. Gly-Leu aminopeptidase, EC 3.4.11.2
   H2O + Gly-Leu <-> Glycine + L-Leucine  (cytosol)
   Genes: BGDBBA_05640 or BGDBBA_10015

110. methionyl aminopeptidase
   H2O + gly-asn-L <-> Glycine + L-Asparagine  (cytosol)
   Genes: BGDBBA_05640 or BGDBBA_10015

111. O-Succinyl-L-homoserine succinate-lyase (adding cysteine), EC 2.5.1.48
   Succinate + H+ + Cystathionine <-> L-Cysteine + O-Succinyl-L-homoserine  (cytosol)
   Genes: BGDBBA_05980 or BGDBBA_09210

112. 7-mercaptoheptanoate synthase
   7-oxoheptanoic acid + NADH + H+ + L-Cysteine -> 7-mercaptoheptanoic acid + NAD + L-Serine  (cytosol)

113. para-aminobenzoate synthetase component II
   L-Glutamine + Chorismate -> Pyruvate + L-Glutamate + H+ + ABEE  (cytosol)

114. UTP:pyruvate 2-O-phosphotransferase, EC 2.7.1.40
   Pyruvate + UTP -> UDP + Phosphoenolpyruvate + H+  (cytosol)
   Genes: BGDBBA_03805

115. CTP:pyruvate 2-O-phosphotransferase, EC 2.7.1.40
   Pyruvate + CTP -> Phosphoenolpyruvate + H+ + CDP  (cytosol)
   Genes: BGDBBA_03805

116. 1-tetradecanoyl-sn-glycerol 3-phosphate O-acyltransferase (n-C14:0), EC 2.3.1.51
   H+ + Myristoyl-ACP + 1-tetradecanoyl-sn-glycerol 3-phosphate -> ACP + 1,2-ditetradecanoyl-sn-glycerol 3-phosphate  (cytosol)
   Genes: BGDBBA_01405 or BGDBBA_02830

117. CDP-diacylglycerol synthetase (n-C14:0), EC 2.7.7.41
   CTP + 1,2-ditetradecanoyl-sn-glycerol 3-phosphate -> PPi + H+ + CDP-1,2-ditetradecanoylglycerol  (cytosol)
   Genes: BGDBBA_08135

118. isohexadecanoyl-phosphatidate cytidylyltransferase, EC 2.7.7.41
   CTP + 1,2-diisohexadecanoyl-sn-glycerol 3-phosphate -> PPi + H+ + CDP-1,2-diisohexadecanoylglycerol  (cytosol)
   Genes: BGDBBA_08135

119. Lactose galactohydrolase, EC 3.2.1.108, 3.2.1.23
   H2O + LACT <-> D-Glucose + Galactose  (cytosol)
   Genes: BGDBBA_02600

120. beta-glucosidase (methyl-alpha-D-glucoside), EC 3.2.1.21
   H2O + alpha-Methyl-D-glucoside <-> D-Glucose + Methanol  (cytosol)
   Genes: BGDBBA_04340 or BGDBBA_06305 or BGDBBA_12210

121. beta-glucosidase, EC 3.2.1.21
   H2O + beta-Methylglucoside <-> D-Glucose + Methanol  (cytosol)
   Genes: BGDBBA_04340 or BGDBBA_06305 or BGDBBA_12210